Alanine, aspartate and glutamate metabolism in Bartonella henselae str. Houston-1
Subsystem of 283166.5 (emmamglass/PATHGENN), a genome-scale metabolic model of Bartonella henselae str. Houston-1. It holds 8 reactions and 10 genes.
The model file names no subsystems; reactions are grouped by the subsystem or pathway that their identifiers have in BiGG, VMH, KEGG or MetaCyc, so a group may be only a fragment of its pathway.
The model names genes by KEGG entries, such as hgn:E6W36_08880. These are probably homologs, not this organism's own genes.

reaction | equation | compartment | EC | gene rule | PMID
2-Oxosuccinamate amidohydrolase | 2-Oxosuccinamate + H2O <-> NH3 + Oxaloacetate | cytosol | 3.5.1.-, 3.5.1.3 | hgn:E6W36_08880 | -
2-oxoglutarate-glutamate aminotransferase | 2-Oxoglutarate + L-Aspartate <-> L-Glutamate + Oxaloacetate | cytosol | 2.6.1.1 | bhe:BH11640 | -
L-Glutamate:NAD+ oxidoreductase (deaminating) | NAD + L-Glutamate + H2O <-> NADH + NH3 + 2-Oxoglutarate + H+ | cytosol | 1.4.1.2, 1.4.1.3, 1.4.1.4 | bhe:BH16060 | -
2-Oxoglutaramate amidohydrolase | 2-Oxoglutaramate + H2O <-> NH3 + 2-Oxoglutarate | cytosol | 3.5.1.-, 3.5.1.111, 3.5.1.3 | hgn:E6W36_08880 | -
Glutamate-Ammonia Ligase | ATP + NH3 + L-Glutamate -> ADP + Phosphate + L-Glutamine + H+ | cytosol | 6.3.1.2 | bhe:BH03890 or bhe:BH10160 | -
GLUN | H2O + L-Glutamine -> NH3 + L-Glutamate | cytosol | 3.5.1.2, 3.5.1.38, 6.3.5.4 | haxi:HAALTHF_04080n or bhe:BH11620 or bhe:BH11590 | -
Glucosamine--Fructose-6-Phosphate Aminotransferase (Isomerizing) | L-Glutamine + D-fructose-6-phosphate <-> L-Glutamate + D-Glucosamine phosphate | cytosol | 2.6.1.16 | bhe:BH09920 | -
ASNN | L-Asparagine + H2O -> NH3 + L-Aspartate | cytosol | 3.5.1.1, 3.5.1.38 | bhe:BH02060 | -

Genes: bhe:BH16060, bhe:BH03890, bhe:BH10160, haxi:HAALTHF_04080n, bhe:BH11620, bhe:BH11590, hgn:E6W36_08880, bhe:BH02060, bhe:BH11640, bhe:BH09920